One subsystem of Model Exported from COBRA Toolbox (emilpaulitz/PCM), a genome-scale metabolic model of an organism or community that the file does not name: 5926 reactions and 125 genes (part 160 of 225).

4411. photosystem II, EC 1.10.3.9
   2 H2O, water [chloroplast] + 4 H+, proton [chloroplast] + 4 Photon [chloroplast] + 2 Plastoquinone-9 [chloroplast] + 0.00847227 prot_G00024 [chloroplast] + 0.00585607 prot_G00137 [chloroplast] + 0.00852701 prot_G00232 [chloroplast] + 0.0043989 prot_G00284 [chloroplast] + 0.00411388 prot_G00503 [chloroplast] + 0.00354605 prot_G00579 [chloroplast] + 0.0105973 prot_G00800 [chloroplast] + 0.00334461 prot_G00816 [chloroplast] + 0.00747528 prot_G01199 [chloroplast] + 0.0106965 prot_G01588 [chloroplast] + 0.0170967 prot_G01601 [chloroplast] + 0.0266649 prot_G01619 [chloroplast] + 0.0033811 prot_G01684 [chloroplast] + 0.0144323 prot_P56761 [chloroplast] + 0.00342562 prot_P56779 [chloroplast] + 0.00150243 prot_P56781 [chloroplast] + 0.0025454 prot_P56782 [chloroplast] + 0.00239724 prot_P56790 [chloroplast] + 0.00163125 prot_P60129 [chloroplast] + 0.00139477 prot_P61839 [chloroplast] + 0.00161446 prot_P62095 [chloroplast] + 0.00152104 prot_P62100 [chloroplast] + 0.00138054 prot_P62109 [chloroplast] + 0.00172321 prot_P62113 [chloroplast] -> O2, oxygen [chloroplast] + 4 H+, proton [thylakoidLumen] + 2 Plastoquinol-9 [chloroplast]
   Genes: ATTanz_1_CG10360 and ATTanz_1_CG10500 and ATTanz_1_CG11030 and ATTanz_1_CG11570 and ATTanz_1_1G15490 and ATTanz_1_1G42390 and ATTanz_1_1G59910 and ATTanz_1_1G70640 and ATTanz_1_2G14190 and ATTanz_1_2G29960 and ATTanz_1_3G30260 and ATTanz_1_3G46540 and ATTanz_1_4G14150 and AtCg00070 and AtCg00080 and AtCg00220 and AtCg00270 and AtCg00300 and AtCg00550 and AtCg00560 and AtCg00570 and AtCg00580 and AtCg00690 and AtCg00700
   KEGG R09503; MetaNetX MNXR112923

4412. photosystem II, EC 1.10.3.9
   2 H2O, water [chloroplast] + 4 H+, proton [chloroplast] + 4 Photon [chloroplast] + 2 Plastoquinone-9 [chloroplast] + 0.00847227 prot_G00024 [chloroplast] + 0.00585607 prot_G00137 [chloroplast] + 0.00852701 prot_G00232 [chloroplast] + 0.0043989 prot_G00284 [chloroplast] + 0.00411388 prot_G00503 [chloroplast] + 0.00354605 prot_G00579 [chloroplast] + 0.00334461 prot_G00816 [chloroplast] + 0.00721216 prot_G01079 [chloroplast] + 0.0106338 prot_G01365 [chloroplast] + 0.0106965 prot_G01588 [chloroplast] + 0.0170967 prot_G01673 [chloroplast] + 0.0033811 prot_G01765 [chloroplast] + 0.014829 prot_G01779 [chloroplast] + 0.0144323 prot_P56761 [chloroplast] + 0.00342562 prot_P56779 [chloroplast] + 0.00150243 prot_P56781 [chloroplast] + 0.0025454 prot_P56782 [chloroplast] + 0.00239724 prot_P56790 [chloroplast] + 0.00163125 prot_P60129 [chloroplast] + 0.00139477 prot_P61839 [chloroplast] + 0.00161446 prot_P62095 [chloroplast] + 0.00152104 prot_P62100 [chloroplast] + 0.00138054 prot_P62109 [chloroplast] + 0.00172321 prot_P62113 [chloroplast] -> O2, oxygen [chloroplast] + 4 H+, proton [thylakoidLumen] + 2 Plastoquinol-9 [chloroplast]
   Genes: ATTanz_1_CG10360 and ATTanz_1_CG10430 and ATTanz_1_CG11250 and ATTanz_1_CG11360 and ATTanz_1_1G15490 and ATTanz_1_1G42390 and ATTanz_1_1G59910 and ATTanz_1_1G70640 and ATTanz_1_2G14190 and ATTanz_1_2G29960 and ATTanz_1_3G30260 and ATTanz_1_4G28350 and ATTanz_1_5G66040 and AtCg00070 and AtCg00080 and AtCg00220 and AtCg00270 and AtCg00300 and AtCg00550 and AtCg00560 and AtCg00570 and AtCg00580 and AtCg00690 and AtCg00700
   KEGG R09503; MetaNetX MNXR112923

4413. photosystem II, EC 1.10.3.9
   2 H2O, water [chloroplast] + 4 H+, proton [chloroplast] + 4 Photon [chloroplast] + 2 Plastoquinone-9 [chloroplast] + 0.00847227 prot_G00024 [chloroplast] + 0.00585607 prot_G00137 [chloroplast] + 0.00852701 prot_G00232 [chloroplast] + 0.0043989 prot_G00284 [chloroplast] + 0.00411388 prot_G00503 [chloroplast] + 0.00354605 prot_G00579 [chloroplast] + 0.0105973 prot_G00800 [chloroplast] + 0.00334461 prot_G00816 [chloroplast] + 0.00747528 prot_G01199 [chloroplast] + 0.0118793 prot_G01575 [chloroplast] + 0.0266649 prot_G01698 [chloroplast] + 0.0170967 prot_G01731 [chloroplast] + 0.0033811 prot_G01765 [chloroplast] + 0.0144323 prot_P56761 [chloroplast] + 0.00342562 prot_P56779 [chloroplast] + 0.00150243 prot_P56781 [chloroplast] + 0.0025454 prot_P56782 [chloroplast] + 0.00239724 prot_P56790 [chloroplast] + 0.00163125 prot_P60129 [chloroplast] + 0.00139477 prot_P61839 [chloroplast] + 0.00161446 prot_P62095 [chloroplast] + 0.00152104 prot_P62100 [chloroplast] + 0.00138054 prot_P62109 [chloroplast] + 0.00172321 prot_P62113 [chloroplast] -> O2, oxygen [chloroplast] + 4 H+, proton [thylakoidLumen] + 2 Plastoquinol-9 [chloroplast]
   Genes: ATTanz_1_CG10110 and ATTanz_1_CG10540 and ATTanz_1_CG11360 and ATTanz_1_CG11450 and ATTanz_1_1G15490 and ATTanz_1_1G42390 and ATTanz_1_1G59910 and ATTanz_1_1G70640 and ATTanz_1_2G14190 and ATTanz_1_2G29960 and ATTanz_1_3G30260 and ATTanz_1_3G46540 and ATTanz_1_4G14150 and AtCg00070 and AtCg00080 and AtCg00220 and AtCg00270 and AtCg00300 and AtCg00550 and AtCg00560 and AtCg00570 and AtCg00580 and AtCg00690 and AtCg00700
   KEGG R09503; MetaNetX MNXR112923

4414. photosystem II, EC 1.10.3.9
   2 H2O, water [chloroplast] + 4 H+, proton [chloroplast] + 4 Photon [chloroplast] + 2 Plastoquinone-9 [chloroplast] + 0.00847227 prot_G00024 [chloroplast] + 0.00585607 prot_G00137 [chloroplast] + 0.00852701 prot_G00232 [chloroplast] + 0.0043989 prot_G00284 [chloroplast] + 0.00411388 prot_G00503 [chloroplast] + 0.00354605 prot_G00579 [chloroplast] + 0.0105973 prot_G00800 [chloroplast] + 0.00334461 prot_G00816 [chloroplast] + 0.00747528 prot_G01199 [chloroplast] + 0.0118793 prot_G01575 [chloroplast] + 0.0266649 prot_G01698 [chloroplast] + 0.0033811 prot_G01722 [chloroplast] + 0.0167511 prot_G01767 [chloroplast] + 0.0144323 prot_P56761 [chloroplast] + 0.00342562 prot_P56779 [chloroplast] + 0.00150243 prot_P56781 [chloroplast] + 0.0025454 prot_P56782 [chloroplast] + 0.00239724 prot_P56790 [chloroplast] + 0.00163125 prot_P60129 [chloroplast] + 0.00139477 prot_P61839 [chloroplast] + 0.00161446 prot_P62095 [chloroplast] + 0.00152104 prot_P62100 [chloroplast] + 0.00138054 prot_P62109 [chloroplast] + 0.00172321 prot_P62113 [chloroplast] -> O2, oxygen [chloroplast] + 4 H+, proton [thylakoidLumen] + 2 Plastoquinol-9 [chloroplast]
   Genes: ATTanz_1_CG10110 and ATTanz_1_CG10540 and ATTanz_1_CG11350 and ATTanz_1_CG11460 and ATTanz_1_1G15490 and ATTanz_1_1G42390 and ATTanz_1_1G59910 and ATTanz_1_1G70640 and ATTanz_1_2G14190 and ATTanz_1_2G29960 and ATTanz_1_3G30260 and ATTanz_1_3G46540 and ATTanz_1_4G14150 and AtCg00070 and AtCg00080 and AtCg00220 and AtCg00270 and AtCg00300 and AtCg00550 and AtCg00560 and AtCg00570 and AtCg00580 and AtCg00690 and AtCg00700
   KEGG R09503; MetaNetX MNXR112923

4415. photosystem II, EC 1.10.3.9
   2 H2O, water [chloroplast] + 4 H+, proton [chloroplast] + 4 Photon [chloroplast] + 2 Plastoquinone-9 [chloroplast] + 0.00847227 prot_G00024 [chloroplast] + 0.00585607 prot_G00137 [chloroplast] + 0.00852701 prot_G00232 [chloroplast] + 0.0043989 prot_G00284 [chloroplast] + 0.00411388 prot_G00503 [chloroplast] + 0.00354605 prot_G00579 [chloroplast] + 0.0105973 prot_G00800 [chloroplast] + 0.00334461 prot_G00816 [chloroplast] + 0.00747528 prot_G01199 [chloroplast] + 0.0118793 prot_G01575 [chloroplast] + 0.0033811 prot_G01684 [chloroplast] + 0.0167511 prot_G01767 [chloroplast] + 0.014829 prot_G01779 [chloroplast] + 0.0144323 prot_P56761 [chloroplast] + 0.00342562 prot_P56779 [chloroplast] + 0.00150243 prot_P56781 [chloroplast] + 0.0025454 prot_P56782 [chloroplast] + 0.00239724 prot_P56790 [chloroplast] + 0.00163125 prot_P60129 [chloroplast] + 0.00139477 prot_P61839 [chloroplast] + 0.00161446 prot_P62095 [chloroplast] + 0.00152104 prot_P62100 [chloroplast] + 0.00138054 prot_P62109 [chloroplast] + 0.00172321 prot_P62113 [chloroplast] -> O2, oxygen [chloroplast] + 4 H+, proton [thylakoidLumen] + 2 Plastoquinol-9 [chloroplast]
   Genes: ATTanz_1_CG10110 and ATTanz_1_CG10430 and ATTanz_1_CG11350 and ATTanz_1_CG11570 and ATTanz_1_1G15490 and ATTanz_1_1G42390 and ATTanz_1_1G59910 and ATTanz_1_1G70640 and ATTanz_1_2G14190 and ATTanz_1_2G29960 and ATTanz_1_3G30260 and ATTanz_1_3G46540 and ATTanz_1_4G14150 and AtCg00070 and AtCg00080 and AtCg00220 and AtCg00270 and AtCg00300 and AtCg00550 and AtCg00560 and AtCg00570 and AtCg00580 and AtCg00690 and AtCg00700
   KEGG R09503; MetaNetX MNXR112923

4416. photosystem II, EC 1.10.3.9
   2 H2O, water [chloroplast] + 4 H+, proton [chloroplast] + 4 Photon [chloroplast] + 2 Plastoquinone-9 [chloroplast] + 0.00847227 prot_G00024 [chloroplast] + 0.00585607 prot_G00137 [chloroplast] + 0.00852701 prot_G00232 [chloroplast] + 0.0043989 prot_G00284 [chloroplast] + 0.00411388 prot_G00503 [chloroplast] + 0.00354605 prot_G00579 [chloroplast] + 0.0105973 prot_G00800 [chloroplast] + 0.00334461 prot_G00816 [chloroplast] + 0.00747528 prot_G01199 [chloroplast] + 0.0266649 prot_G01619 [chloroplast] + 0.0033811 prot_G01684 [chloroplast] + 0.0118793 prot_G01726 [chloroplast] + 0.0167511 prot_G01767 [chloroplast] + 0.0144323 prot_P56761 [chloroplast] + 0.00342562 prot_P56779 [chloroplast] + 0.00150243 prot_P56781 [chloroplast] + 0.0025454 prot_P56782 [chloroplast] + 0.00239724 prot_P56790 [chloroplast] + 0.00163125 prot_P60129 [chloroplast] + 0.00139477 prot_P61839 [chloroplast] + 0.00161446 prot_P62095 [chloroplast] + 0.00152104 prot_P62100 [chloroplast] + 0.00138054 prot_P62109 [chloroplast] + 0.00172321 prot_P62113 [chloroplast] -> O2, oxygen [chloroplast] + 4 H+, proton [thylakoidLumen] + 2 Plastoquinol-9 [chloroplast]
   Genes: ATTanz_1_CG10040 and ATTanz_1_CG10500 and ATTanz_1_CG11350 and ATTanz_1_CG11570 and ATTanz_1_1G15490 and ATTanz_1_1G42390 and ATTanz_1_1G59910 and ATTanz_1_1G70640 and ATTanz_1_2G14190 and ATTanz_1_2G29960 and ATTanz_1_3G30260 and ATTanz_1_3G46540 and ATTanz_1_4G14150 and AtCg00070 and AtCg00080 and AtCg00220 and AtCg00270 and AtCg00300 and AtCg00550 and AtCg00560 and AtCg00570 and AtCg00580 and AtCg00690 and AtCg00700
   KEGG R09503; MetaNetX MNXR112923

4417. photosystem II, EC 1.10.3.9
   2 H2O, water [chloroplast] + 4 H+, proton [chloroplast] + 4 Photon [chloroplast] + 2 Plastoquinone-9 [chloroplast] + 0.00847227 prot_G00024 [chloroplast] + 0.00585607 prot_G00137 [chloroplast] + 0.00852701 prot_G00232 [chloroplast] + 0.0043989 prot_G00284 [chloroplast] + 0.00411388 prot_G00503 [chloroplast] + 0.00354605 prot_G00579 [chloroplast] + 0.0105973 prot_G00800 [chloroplast] + 0.00334461 prot_G00816 [chloroplast] + 0.00747528 prot_G01199 [chloroplast] + 0.0106965 prot_G01588 [chloroplast] + 0.0170967 prot_G01639 [chloroplast] + 0.0033811 prot_G01684 [chloroplast] + 0.0266649 prot_G01696 [chloroplast] + 0.0144323 prot_P56761 [chloroplast] + 0.00342562 prot_P56779 [chloroplast] + 0.00150243 prot_P56781 [chloroplast] + 0.0025454 prot_P56782 [chloroplast] + 0.00239724 prot_P56790 [chloroplast] + 0.00163125 prot_P60129 [chloroplast] + 0.00139477 prot_P61839 [chloroplast] + 0.00161446 prot_P62095 [chloroplast] + 0.00152104 prot_P62100 [chloroplast] + 0.00138054 prot_P62109 [chloroplast] + 0.00172321 prot_P62113 [chloroplast] -> O2, oxygen [chloroplast] + 4 H+, proton [thylakoidLumen] + 2 Plastoquinol-9 [chloroplast]
   Genes: ATTanz_1_CG10360 and ATTanz_1_CG10590 and ATTanz_1_CG10930 and ATTanz_1_CG11570 and ATTanz_1_1G15490 and ATTanz_1_1G42390 and ATTanz_1_1G59910 and ATTanz_1_1G70640 and ATTanz_1_2G14190 and ATTanz_1_2G29960 and ATTanz_1_3G30260 and ATTanz_1_3G46540 and ATTanz_1_4G14150 and AtCg00070 and AtCg00080 and AtCg00220 and AtCg00270 and AtCg00300 and AtCg00550 and AtCg00560 and AtCg00570 and AtCg00580 and AtCg00690 and AtCg00700
   KEGG R09503; MetaNetX MNXR112923

4418. photosystem II, EC 1.10.3.9
   2 H2O, water [chloroplast] + 4 H+, proton [chloroplast] + 4 Photon [chloroplast] + 2 Plastoquinone-9 [chloroplast] + 0.00847227 prot_G00024 [chloroplast] + 0.00585607 prot_G00137 [chloroplast] + 0.00852701 prot_G00232 [chloroplast] + 0.0043989 prot_G00284 [chloroplast] + 0.00411388 prot_G00503 [chloroplast] + 0.00354605 prot_G00579 [chloroplast] + 0.0105973 prot_G00800 [chloroplast] + 0.00334461 prot_G00816 [chloroplast] + 0.00747528 prot_G01199 [chloroplast] + 0.0118793 prot_G01589 [chloroplast] + 0.0033811 prot_G01664 [chloroplast] + 0.0266649 prot_G01698 [chloroplast] + 0.0167511 prot_G01767 [chloroplast] + 0.0144323 prot_P56761 [chloroplast] + 0.00342562 prot_P56779 [chloroplast] + 0.00150243 prot_P56781 [chloroplast] + 0.0025454 prot_P56782 [chloroplast] + 0.00239724 prot_P56790 [chloroplast] + 0.00163125 prot_P60129 [chloroplast] + 0.00139477 prot_P61839 [chloroplast] + 0.00161446 prot_P62095 [chloroplast] + 0.00152104 prot_P62100 [chloroplast] + 0.00138054 prot_P62109 [chloroplast] + 0.00172321 prot_P62113 [chloroplast] -> O2, oxygen [chloroplast] + 4 H+, proton [thylakoidLumen] + 2 Plastoquinol-9 [chloroplast]
   Genes: ATTanz_1_CG10300 and ATTanz_1_CG10540 and ATTanz_1_CG11260 and ATTanz_1_CG11350 and ATTanz_1_1G15490 and ATTanz_1_1G42390 and ATTanz_1_1G59910 and ATTanz_1_1G70640 and ATTanz_1_2G14190 and ATTanz_1_2G29960 and ATTanz_1_3G30260 and ATTanz_1_3G46540 and ATTanz_1_4G14150 and AtCg00070 and AtCg00080 and AtCg00220 and AtCg00270 and AtCg00300 and AtCg00550 and AtCg00560 and AtCg00570 and AtCg00580 and AtCg00690 and AtCg00700
   KEGG R09503; MetaNetX MNXR112923

4419. photosystem II, EC 1.10.3.9
   2 H2O, water [chloroplast] + 4 H+, proton [chloroplast] + 4 Photon [chloroplast] + 2 Plastoquinone-9 [chloroplast] + 0.00847227 prot_G00024 [chloroplast] + 0.00585607 prot_G00137 [chloroplast] + 0.00852701 prot_G00232 [chloroplast] + 0.0043989 prot_G00284 [chloroplast] + 0.00411388 prot_G00503 [chloroplast] + 0.00354605 prot_G00579 [chloroplast] + 0.0105973 prot_G00800 [chloroplast] + 0.00334461 prot_G00816 [chloroplast] + 0.00747528 prot_G01199 [chloroplast] + 0.0118793 prot_G01589 [chloroplast] + 0.0170967 prot_G01673 [chloroplast] + 0.0266649 prot_G01698 [chloroplast] + 0.0033811 prot_G01765 [chloroplast] + 0.0144323 prot_P56761 [chloroplast] + 0.00342562 prot_P56779 [chloroplast] + 0.00150243 prot_P56781 [chloroplast] + 0.0025454 prot_P56782 [chloroplast] + 0.00239724 prot_P56790 [chloroplast] + 0.00163125 prot_P60129 [chloroplast] + 0.00139477 prot_P61839 [chloroplast] + 0.00161446 prot_P62095 [chloroplast] + 0.00152104 prot_P62100 [chloroplast] + 0.00138054 prot_P62109 [chloroplast] + 0.00172321 prot_P62113 [chloroplast] -> O2, oxygen [chloroplast] + 4 H+, proton [thylakoidLumen] + 2 Plastoquinol-9 [chloroplast]
   Genes: ATTanz_1_CG10300 and ATTanz_1_CG10540 and ATTanz_1_CG11250 and ATTanz_1_CG11360 and ATTanz_1_1G15490 and ATTanz_1_1G42390 and ATTanz_1_1G59910 and ATTanz_1_1G70640 and ATTanz_1_2G14190 and ATTanz_1_2G29960 and ATTanz_1_3G30260 and ATTanz_1_3G46540 and ATTanz_1_4G14150 and AtCg00070 and AtCg00080 and AtCg00220 and AtCg00270 and AtCg00300 and AtCg00550 and AtCg00560 and AtCg00570 and AtCg00580 and AtCg00690 and AtCg00700
   KEGG R09503; MetaNetX MNXR112923

4420. photosystem II, EC 1.10.3.9
   2 H2O, water [chloroplast] + 4 H+, proton [chloroplast] + 4 Photon [chloroplast] + 2 Plastoquinone-9 [chloroplast] + 0.00847227 prot_G00024 [chloroplast] + 0.00585607 prot_G00137 [chloroplast] + 0.00852701 prot_G00232 [chloroplast] + 0.0043989 prot_G00284 [chloroplast] + 0.00411388 prot_G00503 [chloroplast] + 0.00354605 prot_G00579 [chloroplast] + 0.0105973 prot_G00800 [chloroplast] + 0.00334461 prot_G00816 [chloroplast] + 0.00747528 prot_G01199 [chloroplast] + 0.0118793 prot_G01589 [chloroplast] + 0.0266649 prot_G01698 [chloroplast] + 0.0170967 prot_G01731 [chloroplast] + 0.0033811 prot_G01740 [chloroplast] + 0.0144323 prot_P56761 [chloroplast] + 0.00342562 prot_P56779 [chloroplast] + 0.00150243 prot_P56781 [chloroplast] + 0.0025454 prot_P56782 [chloroplast] + 0.00239724 prot_P56790 [chloroplast] + 0.00163125 prot_P60129 [chloroplast] + 0.00139477 prot_P61839 [chloroplast] + 0.00161446 prot_P62095 [chloroplast] + 0.00152104 prot_P62100 [chloroplast] + 0.00138054 prot_P62109 [chloroplast] + 0.00172321 prot_P62113 [chloroplast] -> O2, oxygen [chloroplast] + 4 H+, proton [thylakoidLumen] + 2 Plastoquinol-9 [chloroplast]
   Genes: ATTanz_1_CG10300 and ATTanz_1_CG10540 and ATTanz_1_CG11160 and ATTanz_1_CG11450 and ATTanz_1_1G15490 and ATTanz_1_1G42390 and ATTanz_1_1G59910 and ATTanz_1_1G70640 and ATTanz_1_2G14190 and ATTanz_1_2G29960 and ATTanz_1_3G30260 and ATTanz_1_3G46540 and ATTanz_1_4G14150 and AtCg00070 and AtCg00080 and AtCg00220 and AtCg00270 and AtCg00300 and AtCg00550 and AtCg00560 and AtCg00570 and AtCg00580 and AtCg00690 and AtCg00700
   KEGG R09503; MetaNetX MNXR112923

4421. photosystem II, EC 1.10.3.9
   2 H2O, water [chloroplast] + 4 H+, proton [chloroplast] + 4 Photon [chloroplast] + 2 Plastoquinone-9 [chloroplast] + 0.00847227 prot_G00024 [chloroplast] + 0.00585607 prot_G00137 [chloroplast] + 0.00852701 prot_G00232 [chloroplast] + 0.0043989 prot_G00284 [chloroplast] + 0.00411388 prot_G00503 [chloroplast] + 0.00354605 prot_G00579 [chloroplast] + 0.0105973 prot_G00800 [chloroplast] + 0.00334461 prot_G00816 [chloroplast] + 0.00747528 prot_G01199 [chloroplast] + 0.0118793 prot_G01589 [chloroplast] + 0.0266649 prot_G01698 [chloroplast] + 0.0170967 prot_G01717 [chloroplast] + 0.0033811 prot_G01722 [chloroplast] + 0.0144323 prot_P56761 [chloroplast] + 0.00342562 prot_P56779 [chloroplast] + 0.00150243 prot_P56781 [chloroplast] + 0.0025454 prot_P56782 [chloroplast] + 0.00239724 prot_P56790 [chloroplast] + 0.00163125 prot_P60129 [chloroplast] + 0.00139477 prot_P61839 [chloroplast] + 0.00161446 prot_P62095 [chloroplast] + 0.00152104 prot_P62100 [chloroplast] + 0.00138054 prot_P62109 [chloroplast] + 0.00172321 prot_P62113 [chloroplast] -> O2, oxygen [chloroplast] + 4 H+, proton [thylakoidLumen] + 2 Plastoquinol-9 [chloroplast]
   Genes: ATTanz_1_CG10300 and ATTanz_1_CG10540 and ATTanz_1_CG11150 and ATTanz_1_CG11460 and ATTanz_1_1G15490 and ATTanz_1_1G42390 and ATTanz_1_1G59910 and ATTanz_1_1G70640 and ATTanz_1_2G14190 and ATTanz_1_2G29960 and ATTanz_1_3G30260 and ATTanz_1_3G46540 and ATTanz_1_4G14150 and AtCg00070 and AtCg00080 and AtCg00220 and AtCg00270 and AtCg00300 and AtCg00550 and AtCg00560 and AtCg00570 and AtCg00580 and AtCg00690 and AtCg00700
   KEGG R09503; MetaNetX MNXR112923

4422. photosystem II, EC 1.10.3.9
   2 H2O, water [chloroplast] + 4 H+, proton [chloroplast] + 4 Photon [chloroplast] + 2 Plastoquinone-9 [chloroplast] + 0.00847227 prot_G00024 [chloroplast] + 0.00585607 prot_G00137 [chloroplast] + 0.00852701 prot_G00232 [chloroplast] + 0.0043989 prot_G00284 [chloroplast] + 0.00411388 prot_G00503 [chloroplast] + 0.00354605 prot_G00579 [chloroplast] + 0.0105973 prot_G00800 [chloroplast] + 0.00334461 prot_G00816 [chloroplast] + 0.00747528 prot_G01199 [chloroplast] + 0.0118793 prot_G01589 [chloroplast] + 0.0033811 prot_G01684 [chloroplast] + 0.0170967 prot_G01717 [chloroplast] + 0.014829 prot_G01779 [chloroplast] + 0.0144323 prot_P56761 [chloroplast] + 0.00342562 prot_P56779 [chloroplast] + 0.00150243 prot_P56781 [chloroplast] + 0.0025454 prot_P56782 [chloroplast] + 0.00239724 prot_P56790 [chloroplast] + 0.00163125 prot_P60129 [chloroplast] + 0.00139477 prot_P61839 [chloroplast] + 0.00161446 prot_P62095 [chloroplast] + 0.00152104 prot_P62100 [chloroplast] + 0.00138054 prot_P62109 [chloroplast] + 0.00172321 prot_P62113 [chloroplast] -> O2, oxygen [chloroplast] + 4 H+, proton [thylakoidLumen] + 2 Plastoquinol-9 [chloroplast]
   Genes: ATTanz_1_CG10300 and ATTanz_1_CG10430 and ATTanz_1_CG11150 and ATTanz_1_CG11570 and ATTanz_1_1G15490 and ATTanz_1_1G42390 and ATTanz_1_1G59910 and ATTanz_1_1G70640 and ATTanz_1_2G14190 and ATTanz_1_2G29960 and ATTanz_1_3G30260 and ATTanz_1_3G46540 and ATTanz_1_4G14150 and AtCg00070 and AtCg00080 and AtCg00220 and AtCg00270 and AtCg00300 and AtCg00550 and AtCg00560 and AtCg00570 and AtCg00580 and AtCg00690 and AtCg00700
   KEGG R09503; MetaNetX MNXR112923

4423. photosystem II, EC 1.10.3.9
   2 H2O, water [chloroplast] + 4 H+, proton [chloroplast] + 4 Photon [chloroplast] + 2 Plastoquinone-9 [chloroplast] + 0.00847227 prot_G00024 [chloroplast] + 0.00585607 prot_G00137 [chloroplast] + 0.00852701 prot_G00232 [chloroplast] + 0.0043989 prot_G00284 [chloroplast] + 0.00411388 prot_G00503 [chloroplast] + 0.00354605 prot_G00579 [chloroplast] + 0.00334461 prot_G00816 [chloroplast] + 0.00721216 prot_G01079 [chloroplast] + 0.0106338 prot_G01365 [chloroplast] + 0.0106965 prot_G01588 [chloroplast] + 0.0170967 prot_G01731 [chloroplast] + 0.0033811 prot_G01740 [chloroplast] + 0.014829 prot_G01779 [chloroplast] + 0.0144323 prot_P56761 [chloroplast] + 0.00342562 prot_P56779 [chloroplast] + 0.00150243 prot_P56781 [chloroplast] + 0.0025454 prot_P56782 [chloroplast] + 0.00239724 prot_P56790 [chloroplast] + 0.00163125 prot_P60129 [chloroplast] + 0.00139477 prot_P61839 [chloroplast] + 0.00161446 prot_P62095 [chloroplast] + 0.00152104 prot_P62100 [chloroplast] + 0.00138054 prot_P62109 [chloroplast] + 0.00172321 prot_P62113 [chloroplast] -> O2, oxygen [chloroplast] + 4 H+, proton [thylakoidLumen] + 2 Plastoquinol-9 [chloroplast]
   Genes: ATTanz_1_CG10360 and ATTanz_1_CG10430 and ATTanz_1_CG11160 and ATTanz_1_CG11450 and ATTanz_1_1G15490 and ATTanz_1_1G42390 and ATTanz_1_1G59910 and ATTanz_1_1G70640 and ATTanz_1_2G14190 and ATTanz_1_2G29960 and ATTanz_1_3G30260 and ATTanz_1_4G28350 and ATTanz_1_5G66040 and AtCg00070 and AtCg00080 and AtCg00220 and AtCg00270 and AtCg00300 and AtCg00550 and AtCg00560 and AtCg00570 and AtCg00580 and AtCg00690 and AtCg00700
   KEGG R09503; MetaNetX MNXR112923

4424. photosystem II, EC 1.10.3.9
   2 H2O, water [chloroplast] + 4 H+, proton [chloroplast] + 4 Photon [chloroplast] + 2 Plastoquinone-9 [chloroplast] + 0.00847227 prot_G00024 [chloroplast] + 0.00585607 prot_G00137 [chloroplast] + 0.00852701 prot_G00232 [chloroplast] + 0.0043989 prot_G00284 [chloroplast] + 0.00411388 prot_G00503 [chloroplast] + 0.00354605 prot_G00579 [chloroplast] + 0.0105973 prot_G00800 [chloroplast] + 0.00334461 prot_G00816 [chloroplast] + 0.00747528 prot_G01199 [chloroplast] + 0.0033811 prot_G01684 [chloroplast] + 0.0266649 prot_G01698 [chloroplast] + 0.0118793 prot_G01706 [chloroplast] + 0.0170967 prot_G01717 [chloroplast] + 0.0144323 prot_P56761 [chloroplast] + 0.00342562 prot_P56779 [chloroplast] + 0.00150243 prot_P56781 [chloroplast] + 0.0025454 prot_P56782 [chloroplast] + 0.00239724 prot_P56790 [chloroplast] + 0.00163125 prot_P60129 [chloroplast] + 0.00139477 prot_P61839 [chloroplast] + 0.00161446 prot_P62095 [chloroplast] + 0.00152104 prot_P62100 [chloroplast] + 0.00138054 prot_P62109 [chloroplast] + 0.00172321 prot_P62113 [chloroplast] -> O2, oxygen [chloroplast] + 4 H+, proton [thylakoidLumen] + 2 Plastoquinol-9 [chloroplast]
   Genes: ATTanz_1_CG10190 and ATTanz_1_CG10540 and ATTanz_1_CG11150 and ATTanz_1_CG11570 and ATTanz_1_1G15490 and ATTanz_1_1G42390 and ATTanz_1_1G59910 and ATTanz_1_1G70640 and ATTanz_1_2G14190 and ATTanz_1_2G29960 and ATTanz_1_3G30260 and ATTanz_1_3G46540 and ATTanz_1_4G14150 and AtCg00070 and AtCg00080 and AtCg00220 and AtCg00270 and AtCg00300 and AtCg00550 and AtCg00560 and AtCg00570 and AtCg00580 and AtCg00690 and AtCg00700
   KEGG R09503; MetaNetX MNXR112923

4425. photosystem II, EC 1.10.3.9
   2 H2O, water [chloroplast] + 4 H+, proton [chloroplast] + 4 Photon [chloroplast] + 2 Plastoquinone-9 [chloroplast] + 0.00847227 prot_G00024 [chloroplast] + 0.00585607 prot_G00137 [chloroplast] + 0.00852701 prot_G00232 [chloroplast] + 0.0043989 prot_G00284 [chloroplast] + 0.00411388 prot_G00503 [chloroplast] + 0.00354605 prot_G00579 [chloroplast] + 0.0105973 prot_G00800 [chloroplast] + 0.00334461 prot_G00816 [chloroplast] + 0.00747528 prot_G01199 [chloroplast] + 0.0118793 prot_G01575 [chloroplast] + 0.0033811 prot_G01722 [chloroplast] + 0.0170967 prot_G01731 [chloroplast] + 0.014829 prot_G01779 [chloroplast] + 0.0144323 prot_P56761 [chloroplast] + 0.00342562 prot_P56779 [chloroplast] + 0.00150243 prot_P56781 [chloroplast] + 0.0025454 prot_P56782 [chloroplast] + 0.00239724 prot_P56790 [chloroplast] + 0.00163125 prot_P60129 [chloroplast] + 0.00139477 prot_P61839 [chloroplast] + 0.00161446 prot_P62095 [chloroplast] + 0.00152104 prot_P62100 [chloroplast] + 0.00138054 prot_P62109 [chloroplast] + 0.00172321 prot_P62113 [chloroplast] -> O2, oxygen [chloroplast] + 4 H+, proton [thylakoidLumen] + 2 Plastoquinol-9 [chloroplast]
   Genes: ATTanz_1_CG10110 and ATTanz_1_CG10430 and ATTanz_1_CG11450 and ATTanz_1_CG11460 and ATTanz_1_1G15490 and ATTanz_1_1G42390 and ATTanz_1_1G59910 and ATTanz_1_1G70640 and ATTanz_1_2G14190 and ATTanz_1_2G29960 and ATTanz_1_3G30260 and ATTanz_1_3G46540 and ATTanz_1_4G14150 and AtCg00070 and AtCg00080 and AtCg00220 and AtCg00270 and AtCg00300 and AtCg00550 and AtCg00560 and AtCg00570 and AtCg00580 and AtCg00690 and AtCg00700
   KEGG R09503; MetaNetX MNXR112923

4426. photosystem II, EC 1.10.3.9
   2 H2O, water [chloroplast] + 4 H+, proton [chloroplast] + 4 Photon [chloroplast] + 2 Plastoquinone-9 [chloroplast] + 0.00847227 prot_G00024 [chloroplast] + 0.00585607 prot_G00137 [chloroplast] + 0.00852701 prot_G00232 [chloroplast] + 0.0043989 prot_G00284 [chloroplast] + 0.00411388 prot_G00503 [chloroplast] + 0.00354605 prot_G00579 [chloroplast] + 0.0105973 prot_G00800 [chloroplast] + 0.00334461 prot_G00816 [chloroplast] + 0.00747528 prot_G01199 [chloroplast] + 0.0170967 prot_G01673 [chloroplast] + 0.0033811 prot_G01684 [chloroplast] + 0.0266649 prot_G01696 [chloroplast] + 0.0118793 prot_G01726 [chloroplast] + 0.0144323 prot_P56761 [chloroplast] + 0.00342562 prot_P56779 [chloroplast] + 0.00150243 prot_P56781 [chloroplast] + 0.0025454 prot_P56782 [chloroplast] + 0.00239724 prot_P56790 [chloroplast] + 0.00163125 prot_P60129 [chloroplast] + 0.00139477 prot_P61839 [chloroplast] + 0.00161446 prot_P62095 [chloroplast] + 0.00152104 prot_P62100 [chloroplast] + 0.00138054 prot_P62109 [chloroplast] + 0.00172321 prot_P62113 [chloroplast] -> O2, oxygen [chloroplast] + 4 H+, proton [thylakoidLumen] + 2 Plastoquinol-9 [chloroplast]
   Genes: ATTanz_1_CG10040 and ATTanz_1_CG10590 and ATTanz_1_CG11250 and ATTanz_1_CG11570 and ATTanz_1_1G15490 and ATTanz_1_1G42390 and ATTanz_1_1G59910 and ATTanz_1_1G70640 and ATTanz_1_2G14190 and ATTanz_1_2G29960 and ATTanz_1_3G30260 and ATTanz_1_3G46540 and ATTanz_1_4G14150 and AtCg00070 and AtCg00080 and AtCg00220 and AtCg00270 and AtCg00300 and AtCg00550 and AtCg00560 and AtCg00570 and AtCg00580 and AtCg00690 and AtCg00700
   KEGG R09503; MetaNetX MNXR112923

4427. photosystem II, EC 1.10.3.9
   2 H2O, water [chloroplast] + 4 H+, proton [chloroplast] + 4 Photon [chloroplast] + 2 Plastoquinone-9 [chloroplast] + 0.00847227 prot_G00024 [chloroplast] + 0.00585607 prot_G00137 [chloroplast] + 0.00852701 prot_G00232 [chloroplast] + 0.0043989 prot_G00284 [chloroplast] + 0.00411388 prot_G00503 [chloroplast] + 0.00354605 prot_G00579 [chloroplast] + 0.0105973 prot_G00800 [chloroplast] + 0.00334461 prot_G00816 [chloroplast] + 0.00747528 prot_G01199 [chloroplast] + 0.0266649 prot_G01619 [chloroplast] + 0.0033811 prot_G01722 [chloroplast] + 0.0118793 prot_G01726 [chloroplast] + 0.0170967 prot_G01731 [chloroplast] + 0.0144323 prot_P56761 [chloroplast] + 0.00342562 prot_P56779 [chloroplast] + 0.00150243 prot_P56781 [chloroplast] + 0.0025454 prot_P56782 [chloroplast] + 0.00239724 prot_P56790 [chloroplast] + 0.00163125 prot_P60129 [chloroplast] + 0.00139477 prot_P61839 [chloroplast] + 0.00161446 prot_P62095 [chloroplast] + 0.00152104 prot_P62100 [chloroplast] + 0.00138054 prot_P62109 [chloroplast] + 0.00172321 prot_P62113 [chloroplast] -> O2, oxygen [chloroplast] + 4 H+, proton [thylakoidLumen] + 2 Plastoquinol-9 [chloroplast]
   Genes: ATTanz_1_CG10040 and ATTanz_1_CG10500 and ATTanz_1_CG11450 and ATTanz_1_CG11460 and ATTanz_1_1G15490 and ATTanz_1_1G42390 and ATTanz_1_1G59910 and ATTanz_1_1G70640 and ATTanz_1_2G14190 and ATTanz_1_2G29960 and ATTanz_1_3G30260 and ATTanz_1_3G46540 and ATTanz_1_4G14150 and AtCg00070 and AtCg00080 and AtCg00220 and AtCg00270 and AtCg00300 and AtCg00550 and AtCg00560 and AtCg00570 and AtCg00580 and AtCg00690 and AtCg00700
   KEGG R09503; MetaNetX MNXR112923

4428. photosystem II, EC 1.10.3.9
   2 H2O, water [chloroplast] + 4 H+, proton [chloroplast] + 4 Photon [chloroplast] + 2 Plastoquinone-9 [chloroplast] + 0.00847227 prot_G00024 [chloroplast] + 0.00585607 prot_G00137 [chloroplast] + 0.00852701 prot_G00232 [chloroplast] + 0.0043989 prot_G00284 [chloroplast] + 0.00411388 prot_G00503 [chloroplast] + 0.00354605 prot_G00579 [chloroplast] + 0.0105973 prot_G00800 [chloroplast] + 0.00334461 prot_G00816 [chloroplast] + 0.00747528 prot_G01199 [chloroplast] + 0.0106965 prot_G01588 [chloroplast] + 0.0033811 prot_G01636 [chloroplast] + 0.0266649 prot_G01696 [chloroplast] + 0.0170967 prot_G01731 [chloroplast] + 0.0144323 prot_P56761 [chloroplast] + 0.00342562 prot_P56779 [chloroplast] + 0.00150243 prot_P56781 [chloroplast] + 0.0025454 prot_P56782 [chloroplast] + 0.00239724 prot_P56790 [chloroplast] + 0.00163125 prot_P60129 [chloroplast] + 0.00139477 prot_P61839 [chloroplast] + 0.00161446 prot_P62095 [chloroplast] + 0.00152104 prot_P62100 [chloroplast] + 0.00138054 prot_P62109 [chloroplast] + 0.00172321 prot_P62113 [chloroplast] -> O2, oxygen [chloroplast] + 4 H+, proton [thylakoidLumen] + 2 Plastoquinol-9 [chloroplast]
   Genes: ATTanz_1_CG10360 and ATTanz_1_CG10590 and ATTanz_1_CG11040 and ATTanz_1_CG11450 and ATTanz_1_1G15490 and ATTanz_1_1G42390 and ATTanz_1_1G59910 and ATTanz_1_1G70640 and ATTanz_1_2G14190 and ATTanz_1_2G29960 and ATTanz_1_3G30260 and ATTanz_1_3G46540 and ATTanz_1_4G14150 and AtCg00070 and AtCg00080 and AtCg00220 and AtCg00270 and AtCg00300 and AtCg00550 and AtCg00560 and AtCg00570 and AtCg00580 and AtCg00690 and AtCg00700
   KEGG R09503; MetaNetX MNXR112923

4429. photosystem II, EC 1.10.3.9
   2 H2O, water [chloroplast] + 4 H+, proton [chloroplast] + 4 Photon [chloroplast] + 2 Plastoquinone-9 [chloroplast] + 0.00847227 prot_G00024 [chloroplast] + 0.00585607 prot_G00137 [chloroplast] + 0.00852701 prot_G00232 [chloroplast] + 0.0043989 prot_G00284 [chloroplast] + 0.00411388 prot_G00503 [chloroplast] + 0.00354605 prot_G00579 [chloroplast] + 0.0105973 prot_G00800 [chloroplast] + 0.00334461 prot_G00816 [chloroplast] + 0.00747528 prot_G01199 [chloroplast] + 0.0106965 prot_G01588 [chloroplast] + 0.0170967 prot_G01601 [chloroplast] + 0.0266649 prot_G01696 [chloroplast] + 0.0033811 prot_G01722 [chloroplast] + 0.0144323 prot_P56761 [chloroplast] + 0.00342562 prot_P56779 [chloroplast] + 0.00150243 prot_P56781 [chloroplast] + 0.0025454 prot_P56782 [chloroplast] + 0.00239724 prot_P56790 [chloroplast] + 0.00163125 prot_P60129 [chloroplast] + 0.00139477 prot_P61839 [chloroplast] + 0.00161446 prot_P62095 [chloroplast] + 0.00152104 prot_P62100 [chloroplast] + 0.00138054 prot_P62109 [chloroplast] + 0.00172321 prot_P62113 [chloroplast] -> O2, oxygen [chloroplast] + 4 H+, proton [thylakoidLumen] + 2 Plastoquinol-9 [chloroplast]
   Genes: ATTanz_1_CG10360 and ATTanz_1_CG10590 and ATTanz_1_CG11030 and ATTanz_1_CG11460 and ATTanz_1_1G15490 and ATTanz_1_1G42390 and ATTanz_1_1G59910 and ATTanz_1_1G70640 and ATTanz_1_2G14190 and ATTanz_1_2G29960 and ATTanz_1_3G30260 and ATTanz_1_3G46540 and ATTanz_1_4G14150 and AtCg00070 and AtCg00080 and AtCg00220 and AtCg00270 and AtCg00300 and AtCg00550 and AtCg00560 and AtCg00570 and AtCg00580 and AtCg00690 and AtCg00700
   KEGG R09503; MetaNetX MNXR112923

4430. photosystem II, EC 1.10.3.9
   2 H2O, water [chloroplast] + 4 H+, proton [chloroplast] + 4 Photon [chloroplast] + 2 Plastoquinone-9 [chloroplast] + 0.00847227 prot_G00024 [chloroplast] + 0.00585607 prot_G00137 [chloroplast] + 0.00852701 prot_G00232 [chloroplast] + 0.0043989 prot_G00284 [chloroplast] + 0.00411388 prot_G00503 [chloroplast] + 0.00354605 prot_G00579 [chloroplast] + 0.0105973 prot_G00800 [chloroplast] + 0.00334461 prot_G00816 [chloroplast] + 0.00747528 prot_G01199 [chloroplast] + 0.0118793 prot_G01589 [chloroplast] + 0.0170967 prot_G01601 [chloroplast] + 0.0033811 prot_G01684 [chloroplast] + 0.0266649 prot_G01698 [chloroplast] + 0.0144323 prot_P56761 [chloroplast] + 0.00342562 prot_P56779 [chloroplast] + 0.00150243 prot_P56781 [chloroplast] + 0.0025454 prot_P56782 [chloroplast] + 0.00239724 prot_P56790 [chloroplast] + 0.00163125 prot_P60129 [chloroplast] + 0.00139477 prot_P61839 [chloroplast] + 0.00161446 prot_P62095 [chloroplast] + 0.00152104 prot_P62100 [chloroplast] + 0.00138054 prot_P62109 [chloroplast] + 0.00172321 prot_P62113 [chloroplast] -> O2, oxygen [chloroplast] + 4 H+, proton [thylakoidLumen] + 2 Plastoquinol-9 [chloroplast]
   Genes: ATTanz_1_CG10300 and ATTanz_1_CG10540 and ATTanz_1_CG11030 and ATTanz_1_CG11570 and ATTanz_1_1G15490 and ATTanz_1_1G42390 and ATTanz_1_1G59910 and ATTanz_1_1G70640 and ATTanz_1_2G14190 and ATTanz_1_2G29960 and ATTanz_1_3G30260 and ATTanz_1_3G46540 and ATTanz_1_4G14150 and AtCg00070 and AtCg00080 and AtCg00220 and AtCg00270 and AtCg00300 and AtCg00550 and AtCg00560 and AtCg00570 and AtCg00580 and AtCg00690 and AtCg00700
   KEGG R09503; MetaNetX MNXR112923

4431. photosystem II, EC 1.10.3.9
   2 H2O, water [chloroplast] + 4 H+, proton [chloroplast] + 4 Photon [chloroplast] + 2 Plastoquinone-9 [chloroplast] + 0.00847227 prot_G00024 [chloroplast] + 0.00585607 prot_G00137 [chloroplast] + 0.00852701 prot_G00232 [chloroplast] + 0.0043989 prot_G00284 [chloroplast] + 0.00411388 prot_G00503 [chloroplast] + 0.00354605 prot_G00579 [chloroplast] + 0.0105973 prot_G00800 [chloroplast] + 0.00334461 prot_G00816 [chloroplast] + 0.00747528 prot_G01199 [chloroplast] + 0.0118793 prot_G01589 [chloroplast] + 0.0033811 prot_G01765 [chloroplast] + 0.0167511 prot_G01767 [chloroplast] + 0.014829 prot_G01779 [chloroplast] + 0.0144323 prot_P56761 [chloroplast] + 0.00342562 prot_P56779 [chloroplast] + 0.00150243 prot_P56781 [chloroplast] + 0.0025454 prot_P56782 [chloroplast] + 0.00239724 prot_P56790 [chloroplast] + 0.00163125 prot_P60129 [chloroplast] + 0.00139477 prot_P61839 [chloroplast] + 0.00161446 prot_P62095 [chloroplast] + 0.00152104 prot_P62100 [chloroplast] + 0.00138054 prot_P62109 [chloroplast] + 0.00172321 prot_P62113 [chloroplast] -> O2, oxygen [chloroplast] + 4 H+, proton [thylakoidLumen] + 2 Plastoquinol-9 [chloroplast]
   Genes: ATTanz_1_CG10300 and ATTanz_1_CG10430 and ATTanz_1_CG11350 and ATTanz_1_CG11360 and ATTanz_1_1G15490 and ATTanz_1_1G42390 and ATTanz_1_1G59910 and ATTanz_1_1G70640 and ATTanz_1_2G14190 and ATTanz_1_2G29960 and ATTanz_1_3G30260 and ATTanz_1_3G46540 and ATTanz_1_4G14150 and AtCg00070 and AtCg00080 and AtCg00220 and AtCg00270 and AtCg00300 and AtCg00550 and AtCg00560 and AtCg00570 and AtCg00580 and AtCg00690 and AtCg00700
   KEGG R09503; MetaNetX MNXR112923

4432. photosystem II, EC 1.10.3.9
   2 H2O, water [chloroplast] + 4 H+, proton [chloroplast] + 4 Photon [chloroplast] + 2 Plastoquinone-9 [chloroplast] + 0.00847227 prot_G00024 [chloroplast] + 0.00585607 prot_G00137 [chloroplast] + 0.00852701 prot_G00232 [chloroplast] + 0.0043989 prot_G00284 [chloroplast] + 0.00411388 prot_G00503 [chloroplast] + 0.00354605 prot_G00579 [chloroplast] + 0.0105973 prot_G00800 [chloroplast] + 0.00334461 prot_G00816 [chloroplast] + 0.00747528 prot_G01199 [chloroplast] + 0.0118793 prot_G01589 [chloroplast] + 0.0033811 prot_G01664 [chloroplast] + 0.0170967 prot_G01731 [chloroplast] + 0.014829 prot_G01779 [chloroplast] + 0.0144323 prot_P56761 [chloroplast] + 0.00342562 prot_P56779 [chloroplast] + 0.00150243 prot_P56781 [chloroplast] + 0.0025454 prot_P56782 [chloroplast] + 0.00239724 prot_P56790 [chloroplast] + 0.00163125 prot_P60129 [chloroplast] + 0.00139477 prot_P61839 [chloroplast] + 0.00161446 prot_P62095 [chloroplast] + 0.00152104 prot_P62100 [chloroplast] + 0.00138054 prot_P62109 [chloroplast] + 0.00172321 prot_P62113 [chloroplast] -> O2, oxygen [chloroplast] + 4 H+, proton [thylakoidLumen] + 2 Plastoquinol-9 [chloroplast]
   Genes: ATTanz_1_CG10300 and ATTanz_1_CG10430 and ATTanz_1_CG11260 and ATTanz_1_CG11450 and ATTanz_1_1G15490 and ATTanz_1_1G42390 and ATTanz_1_1G59910 and ATTanz_1_1G70640 and ATTanz_1_2G14190 and ATTanz_1_2G29960 and ATTanz_1_3G30260 and ATTanz_1_3G46540 and ATTanz_1_4G14150 and AtCg00070 and AtCg00080 and AtCg00220 and AtCg00270 and AtCg00300 and AtCg00550 and AtCg00560 and AtCg00570 and AtCg00580 and AtCg00690 and AtCg00700
   KEGG R09503; MetaNetX MNXR112923

4433. photosystem II, EC 1.10.3.9
   2 H2O, water [chloroplast] + 4 H+, proton [chloroplast] + 4 Photon [chloroplast] + 2 Plastoquinone-9 [chloroplast] + 0.00847227 prot_G00024 [chloroplast] + 0.00585607 prot_G00137 [chloroplast] + 0.00852701 prot_G00232 [chloroplast] + 0.0043989 prot_G00284 [chloroplast] + 0.00411388 prot_G00503 [chloroplast] + 0.00354605 prot_G00579 [chloroplast] + 0.0105973 prot_G00800 [chloroplast] + 0.00334461 prot_G00816 [chloroplast] + 0.00747528 prot_G01199 [chloroplast] + 0.0118793 prot_G01589 [chloroplast] + 0.0170967 prot_G01673 [chloroplast] + 0.0033811 prot_G01722 [chloroplast] + 0.014829 prot_G01779 [chloroplast] + 0.0144323 prot_P56761 [chloroplast] + 0.00342562 prot_P56779 [chloroplast] + 0.00150243 prot_P56781 [chloroplast] + 0.0025454 prot_P56782 [chloroplast] + 0.00239724 prot_P56790 [chloroplast] + 0.00163125 prot_P60129 [chloroplast] + 0.00139477 prot_P61839 [chloroplast] + 0.00161446 prot_P62095 [chloroplast] + 0.00152104 prot_P62100 [chloroplast] + 0.00138054 prot_P62109 [chloroplast] + 0.00172321 prot_P62113 [chloroplast] -> O2, oxygen [chloroplast] + 4 H+, proton [thylakoidLumen] + 2 Plastoquinol-9 [chloroplast]
   Genes: ATTanz_1_CG10300 and ATTanz_1_CG10430 and ATTanz_1_CG11250 and ATTanz_1_CG11460 and ATTanz_1_1G15490 and ATTanz_1_1G42390 and ATTanz_1_1G59910 and ATTanz_1_1G70640 and ATTanz_1_2G14190 and ATTanz_1_2G29960 and ATTanz_1_3G30260 and ATTanz_1_3G46540 and ATTanz_1_4G14150 and AtCg00070 and AtCg00080 and AtCg00220 and AtCg00270 and AtCg00300 and AtCg00550 and AtCg00560 and AtCg00570 and AtCg00580 and AtCg00690 and AtCg00700
   KEGG R09503; MetaNetX MNXR112923

Subsystem: Lightreactions